superpathway of fermentation (Chlamydomonas reinhardtii) in Intestinibacter bartlettii DSM 16795
Subsystem of Generated by homology with MetaCyc database (JunGeng/Microbiota-D3), a genome-scale metabolic model of Intestinibacter bartlettii DSM 16795. It holds 4 reactions and 3 genes.

1. alcohol dehydrogenase;ethanol dehydrogenase;NAD-dependent alcohol dehydrogenase;ethanol:NAD+ oxidoreductase (ALCOHOL-DEHYDROG-RXN), EC 1.1.1.1
   ethanol + NAD+ ⇌ acetaldehyde + NADH + H+  (system)
   Genes: adhE
   Rhea 25293; KEGG R00754

2. acetaldehyde dehydrogenase (acylating);acetaldehyde dehydrogenase (acetylating);acylating aldehyde dehydrogenase (ACETALD-DEHYDROG-RXN), EC 1.2.1.10
   acetaldehyde + coenzyme A + NAD+ ⇌ acetyl-CoA + NADH + H+  (system)
   Genes: adhE
   Rhea 23291; KEGG R00228

3. phosphate acetyltransferase;phosphotransacetylase (PHOSACETYLTRANS-RXN), EC 2.3.1.8
   acetyl-CoA + phosphate ⇌ acetyl phosphate + coenzyme A  (system)
   Genes: pduL
   Rhea 19524; KEGG R00230

4. acetate kinase (ACETATEKIN-RXN), EC 2.7.2.1
   acetate + ATP ⇌ acetyl phosphate + ADP  (system)
   Genes: NQ514_RS06225
   Rhea 11355; KEGG R00315

Genes: adhE, NQ514_RS06225, pduL